Exopolysaccharide biosynthesis - Pseudomonas sp. NyZ201
KEGG pathway psny00543
Organism: Pseudomonas sp. NyZ201 (Prokaryotes > Bacteria > other Gammaproteobacteria > Pseudomonas)
Projected from a reference pathway through KEGG orthologs, so not all of it need apply to this organism.
Only part of this genome's gene assignments is listed here.
Class: Metabolism > Glycan biosynthesis and metabolism

Extracellular polysaccharides or exopolysaccharides (EPS) are diverse macromolecules synthesized by microorganisms and secreted into the surrounding environment. Major parts of biofilms for bacterial communities are formed by exopolysaccharides, such as colonic acid, alginate, Psl polysaccharide, poly-N-acetyl-glucosamine and vibrio polysaccharide. Other examples of EPSs include amylovoran and stewartan in plant-pathogenic bacteria, as well as industrially used xanthan.

Genes:
* cysE (ACPFMA_24035): serine O-acetyltransferase [K00640; EC 2.3.1.30]
* epsC (ACPFMA_27800): serine O-acetyltransferase [K00640; EC 2.3.1.30]
* ACPFMA_05055: PilZ domain-containing protein [K19291; EC 2.4.1.33]
